Carbon fixation in photosynthetic organisms in Ligilactobacillus agilis DSM 20509
Subsystem of Lactobacillus agilis DSM 20509 (Tjmoutinho/Lactobacillus), a genome-scale metabolic model of Ligilactobacillus agilis DSM 20509. It holds 3 reactions and 3 genes.
The model file names no subsystems; reactions are grouped by the subsystem or pathway that their identifiers have in BiGG, VMH, KEGG or MetaCyc, so a group may be only a fragment of its pathway.

1. Sedoheptulose 1,7-bisphosphate D-glyceraldehyde-3-phosphate-lyase, EC 4.1.2.-, 4.1.2.13
   Sedoheptulose 1,7-bisphosphate <=> Glycerone-phosphate + D-Erythrose4-phosphate  (cytosol)
   Genes: 1423718_._3_._peg_._1448

2. Sedoheptulose 1,7-bisphosphate 1-phosphohydrolase, EC 3.1.3.11, 3.1.3.37
   H2O + Sedoheptulose 1,7-bisphosphate => Phosphate + Sedoheptulose7-phosphate  (cytosol)
   Genes: 1423718_._3_._peg_._1019

3. D-fructose-6-phosphate D-erythrose-4-phosphate-lyase (adding phosphate; acetyl-phosphate-forming), EC 4.1.2.22
   Phosphate + D-fructose-6-phosphate => H2O + Acetylphosphate + D-Erythrose4-phosphate  (cytosol)
   Genes: 1423718_._3_._peg_._1727